Path2Models BMID000000142106: Purine metabolism
Organism: Lawsonia intracellularis N343
55 reactions and 40 genes.
The model assigns no subsystems; reactions are grouped by the KEGG pathway of their KEGG reaction, so a group may be only a fragment of its pathway. Arrows are two-way because the pipeline did not curate directions.

1. ATP:pyruvate 2-O-phosphotransferase (MNXR4545_i), EC 2.7.1.40
   pyruvate + ATP <=> H(+) + ADP + phosphoenolpyruvate  (intracellular)
   Genes: pyk or ndk or LAW_RS00130

2. GTP:pyruvate 2-O-phosphotransferase (MNXR59149_i), EC 2.7.1.40
   H(+) + pyruvate + GTP <=> H(+) + GDP(2-) + phosphoenolpyruvate  (intracellular)
   Genes: pyk or ndk

3. 2'-Deoxyguanosine 5'-diphosphate:oxidized-thioredoxin 2'-oxidoreductase (MNXR55888_i), EC 1.17.4.1
   thioredoxin + GDP(2-) <=> thioredoxin disulfide + H2O + dGDP  (intracellular)
   Genes: LAW_RS02615 or LAW_RS02620

4. ATP:dGMP phosphotransferase (MNXR55214_i), EC 2.7.4.12, 2.7.4.8
   dGDP + ADP <=> ATP + dGMP(2-)  (intracellular)
   Genes: gmk

5. 2'-Deoxyguanosine 5'-monophosphate phosphohydrolase (MNXR3881_i), EC 3.1.3.2, 3.1.3.31, 3.1.3.5, 3.1.3.6, 3.6.1.11
   H2O + dGMP(2-) <=> 2'-deoxyguanosine + phosphate  (intracellular)
   Genes: surE or LAW_RS06385

6. ATP:deoxyguanosine 5'-phosphotransferase (MNXR1527_i), EC 2.7.1.113, 2.7.1.74
   H(+) + dGMP(2-) + ADP <=> ATP + 2'-deoxyguanosine  (intracellular)
   Genes: surE or LAW_RS06385

7. 2'-Deoxyguanosine 5'-triphosphate diphosphohydrolase (MNXR3894_i), EC 3.5.4.25, 3.6.1.-, 3.6.1.19, 3.6.1.23, 3.6.1.55, 3.6.1.56
   H2O + dGTP(3-) <=> H(+) + diphosphate(3-) + dGMP(2-)  (intracellular)
   Genes: rdgB

8. 5-phosphoribosylamine:diphosphate phospho-alpha-D-ribosyltransferase (glutamate-amidating) (MNXR55597_i), EC 2.4.2.14
   H2O + L-glutamine zwitterion + 5-phosphoribosyl diphosphate <=> diphosphate(3-) + 5-phosphonato-D-ribosylaminium(1-) + L-glutamate  (intracellular)
   Genes: purF

9. Xanthosine-5'-phosphate:L-glutamine amido-ligase (AMP-forming) (MNXR32727_i), EC 6.3.4.1, 6.3.5.2
   H2O + 5'-xanthylate(2-) + ATP + L-glutamine zwitterion <=> 2 H(+) + diphosphate(3-) + GMP(3-) + AMP + L-glutamate  (intracellular)
   Genes: guaA

10. 5'-Phosphoribosylformylglycinamide:L-glutamine amido-ligase (ADP-forming) (MNXR55855_i), EC 6.3.5.3
   H2O + ATP + L-glutamine zwitterion + N(2)-formyl-N(1)-(5-phospho-D-ribosyl)glycinamide(2-) <=> H(+) + 2-(Formamido)-N1-(5-prime-phosphoribosyl)acetamidine + ADP + L-glutamate + phosphate  (intracellular)
   Genes: LAW_RS02470 or LAW_RS02820

11. 2-(Formamido)-N1-(5-phosphoribosyl)acetamidine cyclo-ligase (ADP-forming) (MNXR55853_i), EC 6.3.3.1
   H(+) + ATP + 2-(Formamido)-N1-(5-prime-phosphoribosyl)acetamidine <=> H(+) + 5-amino-1-(5-phosphonato-D-ribosyl)imidazol-3-ium + ADP + phosphate  (intracellular)
   Genes: purM

12. Xanthosine-5'-phosphate:ammonia ligase (AMP-forming) (MNXR2788_i), EC 6.3.4.1, 6.3.5.2
   2 H(+) + diphosphate(3-) + GMP(3-) + AMP <=> NH4(+) + 5'-xanthylate(2-) + ATP  (intracellular)
   Genes: guaA

13. IMP:NAD+ oxidoreductase (MNXR3100_i), EC 1.1.1.205
   H(+) + NADH(2-) + 5'-xanthylate(2-) <=> IMP(2-) + H2O + NAD(+)  (intracellular)
   Genes: guaB

14. IMP:L-aspartate ligase (GDP-forming) (MNXR54990_i), EC 6.3.4.4
   H(+) + IMP(2-) + L-aspartate(1-) + GTP <=> 2 H(+) + GDP(2-) + N(6)-(1,2-dicarboxylatoethyl)-AMP(4-) + phosphate  (intracellular)
   Genes: LAW_RS01125

15. N6-(1,2-dicarboxyethyl)AMP AMP-lyase (fumarate-forming) (MNXR514_i), EC 4.3.2.2
   AMP + fumarate(2-) <=> N(6)-(1,2-dicarboxylatoethyl)-AMP(4-)  (intracellular)
   Genes: purB

16. ATP:GMP phosphotransferase (MNXR55568_i), EC 2.7.4.8
   H(+) + GMP(3-) + ATP <=> GDP(2-) + ADP  (intracellular)
   Genes: gmk

17. polyribonucleotide:phosphate guanylyltransferase (MNXR59154_i), EC 2.7.7.8
   A 3'-phosphopolynucleotide + phosphate <=> GDP(2-) + A 3'-phosphopolynucleotide  (intracellular)
   Genes: pnp

18. polyribonucleotide:phosphate adenylyltransferase (MNXR59152_i), EC 2.7.7.8
   A 3'-phosphopolynucleotide + phosphate <=> A 3'-phosphopolynucleotide + ADP  (intracellular)
   Genes: pnp

19. ATP:polynucleotide adenylyltransferase (MNXR59150_i), EC 2.7.7.19, 2.7.7.48, 2.7.7.6
   ATP + A 3'-phosphopolynucleotide <=> diphosphate(3-) + A 3'-phosphopolynucleotide  (intracellular)
   Genes: rpoZ or rpoC or rpoB or LAW_RS05375

20. GTP:RNA guanylyltransferase (DNA-directed) (MNXR59156_i), EC 2.7.7.48, 2.7.7.6
   A 3'-phosphopolynucleotide + GTP <=> diphosphate(3-) + A 3'-phosphopolynucleotide  (intracellular)
   Genes: rpoZ or rpoC or rpoB or LAW_RS05375

21. Deoxyadenosine 5'-triphosphate:DNA deoxynucleotidyltransferase (DNA-directed) (MNXR14582_i), EC 2.7.7.7
   diphosphate(3-) + DNA <=> dATP + DNA  (intracellular)
   Genes: LAW_RS00055 or polA or holA or dnaE or dnaN or dnaX

22. ATP:dADP phosphotransferase (MNXR55765_i), EC 2.7.4.6
   ATP + dADP <=> dATP + ADP  (intracellular)
   Genes: ndk or pyk

23. dATP:pyruvate 2-O-phosphotransferase (MNXR59224_i), EC 2.7.1.40
   pyruvate + dATP <=> H(+) + dADP + phosphoenolpyruvate  (intracellular)
   Genes: pyk or ndk

24. 2'-Deoxyadenosine 5'-diphosphate:oxidized-thioredoxin 2'-oxidoreductase (MNXR55886_i), EC 1.17.4.1
   thioredoxin + ADP <=> thioredoxin disulfide + H2O + dADP  (intracellular)
   Genes: LAW_RS02615 or LAW_RS02620

25. ATP:dAMP phosphotransferase (MNXR55198_i), EC 2.7.4.11, 2.7.4.3
   dADP + ADP <=> ATP + dAMP  (intracellular)
   Genes: LAW_RS01760

26. 2'-Deoxyadenosine 5'-monophosphate phosphohydrolase (MNXR3879_i), EC 3.1.3.5
   H2O + dAMP <=> 2'-deoxyadenosine + phosphate  (intracellular)
   Genes: surE or LAW_RS06385

27. ATP:deoxyadenosine 5'-phosphotransferase (MNXR1405_i), EC 2.7.1.74, 2.7.1.76
   H(+) + dAMP + ADP <=> ATP + 2'-deoxyadenosine  (intracellular)
   Genes: surE or LAW_RS06385

28. dGTP:pyruvate 2-O-phosphotransferase (MNXR59293_i), EC 2.7.1.40
   pyruvate + dGTP(3-) <=> H(+) + dGDP + phosphoenolpyruvate  (intracellular)
   Genes: pyk or ndk

29. ATP:dGDP phosphotransferase (MNXR55762_i), EC 2.7.4.6
   H(+) + ATP + dGDP <=> dGTP(3-) + ADP  (intracellular)
   Genes: ndk or pyk

30. Deoxyguanosine 5'-triphosphate:DNA deoxynucleotidyltransferase (DNA-directed) (MNXR14583_i), EC 2.7.7.7
   diphosphate(3-) + DNA <=> dGTP(3-) + DNA  (intracellular)
   Genes: LAW_RS00055 or polA or holA or dnaE or dnaN or dnaX

31. Inosine 5'-triphosphate pyrophosphohydrolase (MNXR3904_i), EC 3.6.1.-, 3.6.1.19, 3.6.1.8
   H2O + ITP(3-) <=> H(+) + diphosphate(3-) + IMP(2-)  (intracellular)
   Genes: rdgB

32. Inosine 5'-monophosphate phosphohydrolase (MNXR3873_i), EC 3.1.3.1, 3.1.3.31, 3.1.3.5
   inosine + phosphate <=> IMP(2-) + H2O  (intracellular)
   Genes: surE or LAW_RS06385

33. IMP 1,2-hydrolase (decyclizing) (MNXR3099_i), EC 2.1.2.3, 3.5.4.10
   IMP(2-) + H2O <=> 5-formamido-1-(5-phospho-D-ribosyl)imidazole-4-carboxamide(2-)  (intracellular)
   Genes: LAW_RS01115 or LAW_RS03185

34. 10-Formyltetrahydrofolate:5'-phosphoribosyl-5-amino-4-imidazolecarboxamide formyltransferase (MNXR588_i), EC 2.1.2.3
   10-formyltetrahydrofolate(2-) + 5-amino-1-(5-phospho-D-ribosyl)imidazole-4-carboxamide(2-) <=> 5-formamido-1-(5-phospho-D-ribosyl)imidazole-4-carboxamide(2-) + (6S)-5,6,7,8-tetrahydrofolate  (intracellular)
   Genes: LAW_RS01115 or LAW_RS03185 or purN or LAW_RS04765

35. 5-formaminoimidazole-4-carboxamide-1-beta-D-ribofuranosyl 5'-monophosphate synthetase (MNXR589_i), EC 6.3.4.-
   ATP + 5-amino-1-(5-phospho-D-ribosyl)imidazole-4-carboxamide(2-) + formate <=> 5-formamido-1-(5-phospho-D-ribosyl)imidazole-4-carboxamide(2-) + ADP + phosphate  (intracellular)
   Genes: LAW_RS01115 or LAW_RS03185

36. 10-Formyltetrahydrofolate:5'-phosphoribosylglycinamide formyltransferase (MNXR2551_i), EC 2.1.2.2
   H(+) + N(2)-formyl-N(1)-(5-phospho-D-ribosyl)glycinamide(2-) + (6S)-5,6,7,8-tetrahydrofolate <=> 10-formyltetrahydrofolate(2-) + N(1)-(5-phospho-D-ribosyl)glycinamide(1-)  (intracellular)
   Genes: purN or LAW_RS01115 or LAW_RS03185 or LAW_RS04765

37. 5-Phospho-D-ribosylamine:glycine ligase (ADP-forming) (MNXR4421_i), EC 6.3.4.13
   H(+) + N(1)-(5-phospho-D-ribosyl)glycinamide(1-) + ADP + phosphate <=> glycine + ATP + 5-phosphonato-D-ribosylaminium(1-)  (intracellular)
   Genes: purD

38. GTP diphosphohydrolase (diphosphate-forming) (MNXR3897_i), EC 3.5.4.25, 3.6.1.19, 3.6.1.55, 3.6.1.8, 3.6.1.9
   H2O + GTP <=> H(+) + diphosphate(3-) + GMP(3-)  (intracellular)
   Genes: rdgB

39. Guanosine 5'-monophosphate phosphohydrolase (MNXR3882_i), EC 3.1.3.1, 3.1.3.2, 3.1.3.25, 3.1.3.31, 3.1.3.5, 3.1.3.6, 3.6.1.11
   guanosine + phosphate <=> GMP(3-) + H2O  (intracellular)
   Genes: surE or LAW_RS06385

40. XTP pyrophosphohydrolase (MNXR3896_i), EC 3.6.1.-, 3.6.1.19
   H(+) + diphosphate(3-) + 5'-xanthylate(2-) <=> XTP(3-) + H2O  (intracellular)
   Genes: rdgB

41. 2'-Deoxyinosine-5'-triphosphate pyrophosphohydrolase (MNXR55792_i), EC 3.6.1.-, 3.6.1.19
   dITP + H2O <=> H(+) + diphosphate(3-) + dIMP  (intracellular)
   Genes: rdgB

42. ATP:GDP phosphotransferase (MNXR55757_i), EC 2.7.4.6, 2.7.4.8
   H(+) + GTP + ADP <=> ATP + GDP(2-)  (intracellular)
   Genes: ndk or pyk

43. Xanthosine 5'-phosphate phosphohydrolase (MNXR3872_i), EC 3.1.3.5
   H2O + 5'-xanthylate(2-) <=> xanthosine + phosphate  (intracellular)
   Genes: surE or LAW_RS06385

44. ATP:D-ribose-5-phosphate diphosphotransferase (MNXR55861_i), EC 2.7.6.1
   H(+) + AMP + 5-phosphoribosyl diphosphate <=> ATP + D-ribose 5-phosphate  (intracellular)
   Genes: LAW_RS04030

45. D-Ribose 1,5-phosphomutase (MNXR55844_i), EC 5.4.2.2, 5.4.2.7
   alpha-D-ribose 1-phosphate(2-) <=> D-ribose 5-phosphate  (intracellular)
   Genes: LAW_RS03695

46. 1-(5'-Phosphoribosyl)-5-amino-4-(N-succinocarboxamide)-imidazole AMP-lyase (MNXR515_i), EC 4.3.2.2
   (2S)-2-[5-amino-1-(5-O-phosphonato-beta-D-ribosyl)imidazole-4-carboxamido]succinate <=> 5-amino-1-(5-phospho-D-ribosyl)imidazole-4-carboxamide(2-) + fumarate(2-)  (intracellular)
   Genes: purB

47. 1-(5-Phosphoribosyl)-5-amino-4-carboxyimidazole:L-aspartate ligase (ADP-forming) (MNXR4425_i), EC 6.3.2.6
   H(+) + (2S)-2-[5-amino-1-(5-O-phosphonato-beta-D-ribosyl)imidazole-4-carboxamido]succinate + ADP + phosphate <=> ATP + L-aspartate(1-) + 5-amino-1-(5-phosphonato-D-ribosyl)imidazole-4-carboxylate  (intracellular)
   Genes: LAW_RS01930

48. 5-carboxyamino-1-(5-phospho-D-ribosyl)imidazole carboxymutase (MNXR591_i), EC 5.4.99.18
   5-amino-1-(5-phosphonato-D-ribosyl)imidazole-4-carboxylate <=> 5-carboxylatoamino-1-(5-O-phosphonato-D-ribosyl)imidazole(3-)  (intracellular)
   Genes: purE

49. ATP:ADP phosphatransferase (MNXR883_i), EC 2.4.2.12, 2.7.4.6, 3.6.4.10
   ATP + ADP <=> ATP + ADP  (intracellular)
   Genes: ndk or pyk

50. ATP:AMP phosphotransferase (MNXR479_i), EC 2.7.4.3
   AMP + ATP <=> 2 ADP  (intracellular)
   Genes: LAW_RS01760

51. ATP:adenosine 5'-phosphotransferase (MNXR486_i), EC 2.7.1.20, 2.7.1.74
   H(+) + AMP + ADP <=> adenosine + ATP  (intracellular)
   Genes: LAW_RS04250 or surE or LAW_RS06385

52. Adenosine 5'-monophosphate phosphohydrolase (MNXR3880_i), EC 3.1.3.1, 3.1.3.2, 3.1.3.31, 3.1.3.5, 3.1.3.6, 3.6.1.11, 3.6.1.5, 3.6.1.9
   adenosine + phosphate <=> AMP + H2O  (intracellular)
   Genes: surE or LAW_RS06385 or LAW_RS04250

53. ATP:IDP phosphotransferase (MNXR55766_i), EC 2.7.4.6
   H(+) + ATP + IDP <=> ITP(3-) + ADP  (intracellular)
   Genes: ndk

54. ATP:GTP 3'-diphosphotransferase (MNXR55610_i), EC 2.7.6.5
   H(+) + AMP + guanosine 3'-diphosphate 5'-triphosphate <=> ATP + GTP  (intracellular)
   Genes: LAW_RS00950

55. ATP:dIDP phosphotransferase (MNXR55758_i), EC 2.7.4.6
   dIDP + ATP <=> dITP + ADP  (intracellular)
   Genes: ndk